One subsystem of SRR9274879.asm1 (Gibbons-Lab/2021_microbiome_course_data), a genome-scale metabolic model of an organism or community that the file does not name: 3 reactions and 2 genes.
The model file names no subsystems; reactions are grouped by the subsystem or pathway that their identifiers have in BiGG, VMH, KEGG or MetaCyc, so a group may be only a fragment of its pathway.

1. Galactose-6-phosphate isomerase
   D-Galactose 6-phosphate <=> D-Tagatose 6-phosphate  (cytosol)
   MetaNetX MNXR99928

2. Galactose 1 phosphate uridylyltransferase, EC 2.7.7.10, 2.7.7.64
   Alpha-D-Galactose 1-phosphate + H+ + UTP <=> Diphosphate + UDPgalactose  (cytosol)
   Genes: k141_0_3
   Rhea 14209, 14210; KEGG R00502; MetaNetX MNXR100014

3. Raffinose galactohydrolase, EC 3.2.1.22
   H2O + Raffinose => D-Galactose + Sucrose  (cytosol)
   Genes: k141_51_12
   KEGG R01103, R06070; MetaNetX MNXR103419

Genes: k141_0_3, k141_51_12

Subsystem: Galactose metabolism